Glyoxylate and dicarboxylate metabolism in Parageobacillus toebii
Subsystem of Parageobacillus_toebii_MAG_01__testmultiplegenomes_RAST_fbamodel_SEED_model (TheMEMOLab/SalmonMicrobialGenomeAtlas_SMGA), a genome-scale metabolic model of Parageobacillus toebii. It holds 6 reactions and 6 genes.
The model file names no subsystems; reactions are grouped by the subsystem or pathway that their identifiers have in BiGG, VMH, KEGG or MetaCyc, so a group may be only a fragment of its pathway.

- Isocitrate -> Succinate + Glyoxalate in the cytosol_0. isocitrate glyoxylate lyase succinate forming (EC 4.1.3.1), encoded by Parageobacillus_toebii_MAG_01__testmultiplegenomes.RAST.CDS.818 or Parageobacillus_toebii_MAG_01__testmultiplegenomes.RAST.CDS.819.
- NADPH + Glyoxalate + H+ -> NADP + Glycolate in the cytosol_0. Glycolate:NADP+ oxidoreductase (EC 1.1.1.26, 1.1.1.79), encoded by (Parageobacillus_toebii_MAG_01__testmultiplegenomes.RAST.CDS.2286 or Parageobacillus_toebii_MAG_01__testmultiplegenomes.RAST.CDS.1845) or (Parageobacillus_toebii_MAG_01__testmultiplegenomes.RAST.CDS.1845 or Parageobacillus_toebii_MAG_01__testmultiplegenomes.RAST.CDS.2286).
- NADH + Glyoxalate + H+ -> NAD + Glycolate in the cytosol_0. Glycolate:NAD+ oxidoreductase (EC 1.1.1.26, 1.1.1.29, 1.1.99.14), encoded by Parageobacillus_toebii_MAG_01__testmultiplegenomes.RAST.CDS.1845 or Parageobacillus_toebii_MAG_01__testmultiplegenomes.RAST.CDS.2286.
- 2 H2O + O2 -> 2 H2O2 in the cytosol_0. hydrogen-peroxide:hydrogen-peroxide oxidoreductase (EC 1.11.1.21, 1.11.1.6), encoded by Parageobacillus_toebii_MAG_01__testmultiplegenomes.RAST.CDS.1980.
- NAD + Glycerate <-> NADH + H+ + Tartronate semialdehyde in the cytosol_0. Glycerate NAD plus oxidoreductase (EC 1.1.1.60), encoded by Parageobacillus_toebii_MAG_01__testmultiplegenomes.RAST.CDS.958.
- NADP + Glycerate <-> NADPH + H+ + Tartronate semialdehyde in the cytosol_0. Glycerate NADP plus oxidoreductase (EC 1.1.1.60), encoded by Parageobacillus_toebii_MAG_01__testmultiplegenomes.RAST.CDS.958.